Sphingolipid metabolism in an organism or community that the file does not name
Subsystem of model (BioSystemsUM/merlinv4_paper), a genome-scale metabolic model of an organism or community that the file does not name. It holds 5 reactions and 17 genes.
The model file names no subsystems; reactions are grouped by the subsystem or pathway that their identifiers have in BiGG, VMH, KEGG or MetaCyc, so a group may be only a fragment of its pathway.

- H+_H + Palmitoyl-CoA (n-C16:0CoA)_C37H62N7O17P3S + L-Serine_C3H7NO3 -> 3 Dehydrosphinganine C18H38NO2_C18H38NO2 + Coenzyme A_C21H32N7O16P3S + CO2 CO2_CO2 in the 3. H++Palmitoyl-CoA(n-C16:0CoA)+L-Serine=>3DehydrosphinganineC18H38NO2+CoenzymeA+CO2CO2 (EC 2.3.1.50), encoded by maker_Scaffold_649-snap-gene-0.62-mRNA-1 protein AED_0.04 eAED_0.04 QI_0|1|1|1|0.83|0.71|7|0|361.
- H+_H + 3 Dehydrosphinganine C18H38NO2_C18H38NO2 + Nicotinamide adenine dinucleotide phosphate - reduced_C21H26N7O17P3 -> Nicotinamide adenine dinucleotide phosphate_C21H25N7O17P3 + Sphinganine C18H40NO2_C18H40NO2 in the 3. H++3DehydrosphinganineC18H38NO2+Nicotinamideadeninedinucleotidephosphate-reduced=>Nicotinamideadeninedinucleotidephosphate+SphinganineC18H40NO2 (EC 1.1.1.102), encoded by genemark_Scaffold_100-abinit-gene-0.8-mRNA-1 protein AED_0.42 eAED_0.42 QI_0|0.33|0.14|0.71|1|1|7|0|338.
- Flavin adenine dinucleotide oxidized_C27H31N9O15P2 + Sphinganine C18H40NO2_C18H40NO2 <-> Sphingosine cytosol_C18H38NO2 + Flavin adenine dinucleotide reduced_C27H33N9O15P2 in the 3. Flavinadeninedinucleotideoxidized+SphinganineC18H40NO2<=>Sphingosinecytosol+Flavinadeninedinucleotidereduced (EC 1.3.99.-), encoded by augustus_masked_Scaffold_255-abinit-gene-0.9-mRNA-1 protein AED_0.13 eAED_0.13 QI_86|1|1|1|0.75|0.8|5|0|202.
- Sphingosine 1-phosphate_C18H37NO5P -> Hexadecenal_C16H30O + Ethanolamine phosphate C2H7NO4P_C2H7NO4P in the 3. Sphingosine1-phosphate=>Hexadecenal+EthanolaminephosphateC2H7NO4P, encoded by genemark_Scaffold_846-abinit-gene-0.38-mRNA-1 protein AED_0.16 eAED_0.16 QI_0|0.81|0.75|0.91|1|1|12|0|594.
- Sphinganine 1 phosphate C18H39NO5P_C18H39NO5P -> Ethanolamine phosphate C2H7NO4P_C2H7NO4P + Hexadecanal C16H32O_C16H32O in the 3. Sphinganine1phosphateC18H39NO5P=>EthanolaminephosphateC2H7NO4P+HexadecanalC16H32O (EC 4.1.2.27), encoded by genemark_Scaffold_846-abinit-gene-0.38-mRNA-1 protein AED_0.16 eAED_0.16 QI_0|0.81|0.75|0.91|1|1|12|0|594.